De Novo Triacylglycerol Biosynthesis TG(i-24:0/i-15:0/i-17:0) (SMP0111821, PW112864)

Organism: Bos taurus
Category: Metabolic

Summary:
A triglyceride (TG, triacylglycerol, TAG, or triacylglyceride) is an ester derived from glycerol and three fatty acids. Triglycerides are the main constituents of body fat in humans and other animals, as well as vegetable fat. They are also present in the blood to enable the bidirectional transference of adipose fat and blood glucose from the liver, and are a major component of human skin oils (Wikipedia). De novo biosynthesis of triglycerides is also known as the phosphatidic acid pathway, and it is mainly associated with the liver and adipose tissue. All membrane-localized enzymes are coloured dark green in the image. First, dihydroxyacetone phosphate (or glycerone phosphate) from glycolysis is used by the cytosolic enzyme glycerol-3-phosphate dehydrogenase [NAD(+)] to synthesize sn-glycerol 3-phosphate. Second, the mitochondrial outer membrane enzyme glycerol-3-phosphate acyltransferase esterifies an acyl-group to the sn-1 position of sn-glycerol 3-phosphate to form 1-acyl-sn-glycerol 3-phosphate (lysophosphatidic acid or LPA). The next three steps are localized to the endoplasmic reticulum membrane. The enzyme 1-acyl-sn-glycerol-3-phosphate acyltransferase converts LPA into phosphatidic acid (1,2-diacyl-sn-glycerol 3-phosphate) by esterifying an acyl-group to the sn-2 position of the glycerol backbone. Next, magnesium-dependent phosphatidate phosphatase catalyzes the conversion of phosphatidic acid into diacylglycerol. Last, the enzyme diacylglycerol O-acyltransferase synthesizes triacylglycerol from diacylglycerol and a fatty acyl-CoA.

Reactions:
1. NADH + Dihydroxyacetone phosphate + Hydrogen Ion => NAD + Glycerol 3-phosphate; catalysed by Glycerol-3-phosphate dehydrogenase [NAD(+)], cytoplasmic (GPD1)
2. Isotetracosanoyl-CoA + Glycerol 3-phosphate => Coenzyme A + LPA(i-24:0/0:0); catalysed by Dihydroxyacetone phosphate acyltransferase (GNPAT)
3. Transport: LPA(i-24:0/0:0) [Mitochondrial Outer Membrane] => LPA(i-24:0/0:0) [Endoplasmic Reticulum Membrane]
4. Isopentadecanoyl-CoA + LPA(i-24:0/0:0) => Coenzyme A + PA(i-24:0/i-15:0); catalysed by 1-acyl-sn-glycerol-3-phosphate acyltransferase alpha (AGPAT1)
5. Water + PA(i-24:0/i-15:0) => DG(i-24:0/i-15:0/0:0) + Phosphate; catalysed by Lipin 1 (LPIN1)
6. DG(i-24:0/i-15:0/0:0) + Isoheptadecanoyl-CoA => TG(i-24:0/i-15:0/i-17:0) + Coenzyme A; catalysed by Diacylglycerol O-acyltransferase 1 (DGAT1)

Linked pathways:
Glycolysis via Dihydroxyacetone phosphate

Proteins:
Glycerol-3-phosphate dehydrogenase [NAD(+)], cytoplasmic (GPD1, Q5EA88); Dihydroxyacetone phosphate acyltransferase (GNPAT, A4IF87); Lipin 1 (LPIN1, E1BPE8); Diacylglycerol O-acyltransferase 1 (DGAT1, Q8MK44); 1-acyl-sn-glycerol-3-phosphate acyltransferase alpha (AGPAT1, Q95JH2)

Metabolites:
Coenzyme A; DG(i-24:0/i-15:0/0:0); Dihydroxyacetone phosphate; Glycerol 3-phosphate; Hydrogen Ion; Isoheptadecanoyl-CoA; Isopentadecanoyl-CoA; Isotetracosanoyl-CoA; LPA(i-24:0/0:0); NAD; NADH; PA(i-24:0/i-15:0); Phosphate; TG(i-24:0/i-15:0/i-17:0); Water